Glyoxylate and dicarboxylate metabolism in an organism or community that the file does not name
Subsystem of iMF217_v2 (mfondi/CDKL5_recombinant_production), a genome-scale metabolic model of an organism or community that the file does not name. It holds 13 reactions and 11 genes.
The model file names no subsystems; reactions are grouped by the subsystem or pathway that their identifiers have in BiGG, VMH, KEGG or MetaCyc, so a group may be only a fragment of its pathway.

reaction | equation | compartment | EC | gene rule | PMID
rxn00006: hydrogen-peroxide:hydrogen-peroxide oxidoreductase | 2 H2O2 → 2 H2O + O2 | cytosol | 1.11.1.21, 1.11.1.6 | PSHA_RS15840 or PSHA_RS08530 | -
rxn01281: (R)-Glycerate:NADP+ oxidoreductase | NADP + Glycerate ⇌ NADPH + H+ + Tartronate semialdehyde | cytosol | 1.1.1.60 | PSHA_RS06180 | -
rxn01280: (R)-Glycerate:NAD+ oxidoreductase | NAD + Glycerate ⇌ NADH + H+ + Tartronate semialdehyde | cytosol | 1.1.1.60 | PSHA_RS06180 | -
rxn00980: 2-Phosphoglycolate phosphohydrolase | H2O + 2-Phosphoglycolate → Phosphate + H+ + Glycolate | cytosol | 3.1.3.18 | PSHA_RS13325 | -
rxn00512: Glycolate:NAD+ oxidoreductase | NAD + Glycolate ⇌ NADH + Glyoxalate + H+ | cytosol | 1.1.1.26, 1.1.1.29, 1.1.99.14 | PSHA_RS12895 | -
rxn00324: Glycolate:NADP+ oxidoreductase | NADP + Glycolate ⇌ NADPH + Glyoxalate + H+ | cytosol | 1.1.1.26, 1.1.1.79 | PSHA_RS12895 | -
rxn00328: 4-Hydroxy-2-oxoglutarate glyoxylate-lyase | 4-Hydroxy-2-oxoglutarate ⇌ Pyruvate + Glyoxalate | cytosol | 4.1.3.16, 4.1.3.42 | PSHA_RS06720 | -
rxn00336: Isocitrate glyoxylate-lyase | Isocitrate ⇌ Succinate + Glyoxalate | cytosol | 4.1.3.1 | PSHA_RS15160 | -
rxn00333: (S)-2-Hydroxy-acid:oxygen 2-oxidoreductase | O2 + Glycolate ⇌ H2O2 + Glyoxalate | cytosol | 1.1.3.15 | PSHA_RS17510 | -
rxn00979: glycolaldehyde:NAD+ oxidoreductase | H2O + NAD + Glycolaldehyde ⇌ NADH + 2 H+ + Glycolate | cytosol | 1.2.1.21 | AUTOCOMPLETION | -
rxn12822: L-Glutamate:ferredoxin oxidoreductase (transaminating) | 2 L-Glutamate + 2 Oxidizedferredoxin ⇌ 2-Oxoglutarate + L-Glutamine + 2 H+ + 2 Reducedferredoxin | cytosol | 1.4.7.1 | PSHA_RS14360 | -
rxn00691: 10-Formyltetrahydrofolate amidohydrolase | H2O + 10-Formyltetrahydrofolate → Formate + H+ + Tetrahydrofolate | cytosol | 3.5.1.10 | PSHA_RS03425 | -
rxn00371: Formate:NAD+ oxidoreductase | NAD + Formate ⇌ NADH + CO2 | cytosol | 1.17.1.9, 1.2.1.2 | AUTOCOMPLETION | -